Metabolic pathways - Microlunatus phosphovorus (part 3 of 8)
KEGG pathway mph01100
Organism: Microlunatus phosphovorus (Prokaryotes > Bacteria > Actinomycetota > Microlunatus)
Genes are placed on KEGG's reference pathway by orthology. The organism may not use every step.

## Tetrahydrofolate biosynthesis, GTP => THF (module M00126, partly present)
12. Dihydrofolate <=> Tetrahydrofolate. Tetrahydrofolate + NAD+ <=> Dihydrofolate + NADH + H+ (R00936, EC 1.5.1.3). Catalysed by dihydrofolate reductase: folA (MLP_38770). Alternatively: Tetrahydrofolate + NADP+ <=> Dihydrofolate + NADPH + H+ (R00939, EC 1.5.1.3). Catalysed by dihydrofolate reductase: folA.

## Cobalamin biosynthesis, aerobic, uroporphyrinogen III => precorrin 2 => cobyrinate a,c-diamide (module M00925, partly present)
1. Uroporphyrinogen III <=> Precorrin 2. 2 S-Adenosyl-L-methionine + Uroporphyrinogen III <=> 2 S-Adenosyl-L-homocysteine + Precorrin 2 (R03194, EC 2.1.1.107). Catalysed by uroporphyrin-III C-methyltransferase: cysG (MLP_03170); uroporphyrinogen III methyltransferase / synthase: cobA_hemD.
2. Precorrin 2 <=> Precorrin 3A. S-Adenosyl-L-methionine + Precorrin 2 <=> S-Adenosyl-L-homocysteine + Precorrin 3A + H+ (R03948, EC 2.1.1.130). Catalysed by precorrin-2 C20-methyltransferase / precorrin-3B C17-methyltransferase: cobIJ (MLP_03460).
3. Precorrin 3A <=> Precorrin 3B. Precorrin 3A + Oxygen + NADH + H+ <=> Precorrin 3B + NAD+ + H2O (R05217, EC 1.14.13.83). Catalysed by precorrin-3B synthase: cobG (MLP_03490).
4. Precorrin 3B <=> Precorrin 4. S-Adenosyl-L-methionine + Precorrin 3B <=> S-Adenosyl-L-homocysteine + Precorrin 4 (R05180, EC 2.1.1.131). Catalysed by precorrin-2 C20-methyltransferase / precorrin-3B C17-methyltransferase: cobIJ.
5. Precorrin 4 <=> Precorrin 5. S-Adenosyl-L-methionine + Precorrin 4 <=> S-Adenosyl-L-homocysteine + Precorrin 5 (R05181, EC 2.1.1.133). Catalysed by precorrin-4/cobalt-precorrin-4 C11-methyltransferase: cobM (MLP_03230).
6. Precorrin 5 <=> Precorrin 6X. Precorrin 6X + Acetate + S-Adenosyl-L-homocysteine <=> Precorrin 5 + S-Adenosyl-L-methionine + H2O (R05219, EC 2.1.1.152). Catalysed by precorrin-6A synthase: cobF (MLP_03920).
7. Precorrin 6X <=> Precorrin 6Y. Precorrin 6Y + NADP+ <=> Precorrin 6X + NADPH + H+ (R05150, EC 1.3.1.54). Catalysed by precorrin-6A/cobalt-precorrin-6A reductase: cobK (MLP_03060).
8. Precorrin 6Y <=> Precorrin 8X. 2 S-Adenosyl-L-methionine + Precorrin 6Y <=> 2 S-Adenosyl-L-homocysteine + Precorrin 8X + CO2 (R05149, EC 2.1.1.132). Catalysed by precorrin-6B C5,15-methyltransferase / cobalt-precorrin-6B C5,C15-methyltransferase: cobL (MLP_03210).
9. Precorrin 8X <=> Hydrogenobyrinate (R05177, EC 5.4.99.61). Catalysed by precorrin-8X/cobalt-precorrin-8 methylmutase: cobH (MLP_03470).
10. Hydrogenobyrinate <=> Hydrogenobyrinate a,c diamide. Hydrogenobyrinate + 2 L-Glutamine + 2 ATP + 2 H2O <=> Hydrogenobyrinate a,c diamide + 2 Orthophosphate + 2 L-Glutamate + 2 ADP (R05224, EC 6.3.5.9). Catalysed by cobyrinic acid a,c-diamide synthase: cobBC (MLP_03180).
11. Hydrogenobyrinate a,c diamide <=> Cob(II)yrinate a,c diamide. Hydrogenobyrinate a,c diamide + Cobalt ion + ATP + H2O <=> Cob(II)yrinate a,c diamide + Orthophosphate + ADP + H+ (R05227, EC 6.6.1.2). Catalysed by cobaltochelatase CobN: cobN (MLP_03840).

## Heme biosynthesis, plants and bacteria, glutamate => heme (module M00121, partly present)
1. L-Glutamate <=> L-Glutamyl-tRNA(Glu). tRNA(Glu) + L-Glutamate + ATP <=> L-Glutamyl-tRNA(Glu) + Diphosphate + AMP (R05578, EC 6.1.1.17). Catalysed by glutamyl-tRNA synthetase: gluQ (MLP_17580), gltX (MLP_18400).
2. L-Glutamyl-tRNA(Glu) <=> (S)-4-Amino-5-oxopentanoate. Reaction R04109 (hemA), as in step 1 of module M00926.
3. (S)-4-Amino-5-oxopentanoate <=> 5-Aminolevulinate. Reaction R02272 (hemL), as in step 2 of module M00926.
4. 5-Aminolevulinate <=> Porphobilinogen. Reaction R00036 (hemB), as in step 3 of module M00926.
5. Porphobilinogen <=> Hydroxymethylbilane. Reaction R00084 (hemC), as in step 4 of module M00926.
6. Hydroxymethylbilane <=> Uroporphyrinogen III. Reaction R03165 (MLP_28930, MLP_35290, cobA_hemD), as in step 5 of module M00926.
7. Uroporphyrinogen III <=> Coproporphyrinogen III. Reaction R03197 (hemE), as in step 6 of module M00926.
8. Coproporphyrinogen III <=> Protoporphyrinogen IX. Reaction R03220 or R06895. No gene is listed for this step.
9. Protoporphyrinogen IX <=> Protoporphyrin. Protoporphyrinogen IX + 3 Oxygen <=> Protoporphyrin + 3 Hydrogen peroxide (R03222, EC 1.3.3.4). Catalysed by protoporphyrinogen/coproporphyrinogen III oxidase: MLP_09920, hemY. Alternatively: Protoporphyrinogen IX + 3 Quinone <=> Protoporphyrin + 3 Hydroquinone (R09489, EC 1.3.5.3). Catalysed by menaquinone-dependent protoporphyrinogen oxidase: hemG (MLP_22260).
10. Protoporphyrin <=> Heme. Protoporphyrin + Fe2+ <=> Heme + 2 H+ (R00310, EC 4.98.1.1). Catalysed by protoporphyrin/coproporphyrin ferrochelatase: hemH.

## Cobalamin biosynthesis, cobyrinate a,c-diamide => cobalamin (module M00122, partly present)
1. Cob(II)yrinate a,c diamide <=> Adenosyl cobyrinate a,c diamide. 2 ATP + 2 Cob(II)yrinate a,c diamide + [Reduced NADPH---hemoprotein reductase] <=> 2 Triphosphate + 2 Adenosyl cobyrinate a,c diamide + [Oxidized NADPH---hemoprotein reductase] (R12184, EC 2.5.1.17). Catalysed by cob(I)alamin adenosyltransferase: MLP_30030; cob(I)alamin adenosyltransferase: cobO (MLP_03190).
2. Adenosyl cobyrinate a,c diamide <=> Adenosyl cobyrinate hexaamide. Adenosyl cobyrinate a,c diamide + 4 L-Glutamine + 4 ATP + 4 H2O <=> Adenosyl cobyrinate hexaamide + 4 L-Glutamate + 4 Orthophosphate + 4 ADP (R05225, EC 6.3.5.10). Catalysed by adenosylcobyric acid synthase: cobQ (MLP_03930).
3. Adenosyl cobyrinate hexaamide <=> Adenosyl cobinamide. ATP + Adenosyl cobyrinate hexaamide + (R)-1-Aminopropan-2-ol <=> ADP + Orthophosphate + Adenosyl cobinamide (R07302, EC 6.3.1.10). Catalysed by adenosylcobinamide-phosphate synthase: cobD (MLP_03070).
4. Adenosyl cobinamide <=> Adenosyl cobinamide phosphate. Adenosyl cobinamide + ATP <=> Adenosyl cobinamide phosphate + ADP (R05221, EC 2.7.1.156). Catalysed by adenosylcobinamide kinase / adenosylcobinamide-phosphate guanylyltransferase: cobP (MLP_03080). Alternatively: Adenosyl cobinamide + GTP <=> Adenosyl cobinamide phosphate + GDP (R06558, EC 2.7.1.156). Catalysed by adenosylcobinamide kinase / adenosylcobinamide-phosphate guanylyltransferase: cobP.
  Alternative to steps 3-4: Adenosyl cobyrinate hexaamide <=> Adenosyl cobinamide phosphate. Adenosyl cobyrinate hexaamide + D-1-Aminopropan-2-ol O-phosphate + ATP <=> Adenosyl cobinamide phosphate + ADP + Orthophosphate (R06529, EC 6.3.1.10). Catalysed by adenosylcobinamide-phosphate synthase: cobD.
5. Adenosyl cobinamide phosphate <=> Adenosine-GDP-cobinamide. Adenosyl cobinamide phosphate + GTP <=> Adenosine-GDP-cobinamide + Diphosphate (R05222, EC 2.7.7.62). Catalysed by adenosylcobinamide kinase / adenosylcobinamide-phosphate guanylyltransferase: cobP.
6. New starting compound: Dimethylbenzimidazole <=> N1-(5-Phospho-alpha-D-ribosyl)-5,6-dimethylbenzimidazole. Nicotinate D-ribonucleotide + Dimethylbenzimidazole <=> Nicotinate + N1-(5-Phospho-alpha-D-ribosyl)-5,6-dimethylbenzimidazole + H+ (R04148, EC 2.4.2.21). Catalysed by nicotinate-nucleotide--dimethylbenzimidazole phosphoribosyltransferase: cobU (MLP_03140).
7. N1-(5-Phospho-alpha-D-ribosyl)-5,6-dimethylbenzimidazole <=> alpha-Ribazole. Reaction R04594. No gene is listed for this step.
8. Adenosine-GDP-cobinamide + alpha-Ribazole <=> Cobamide coenzyme. Cobamide coenzyme + GMP <=> Adenosine-GDP-cobinamide + alpha-Ribazole (R05223, EC 2.7.8.26). Catalysed by adenosylcobinamide-GDP ribazoletransferase: cobV (MLP_03130).

## Riboflavin biosynthesis, plants and bacteria, GTP => riboflavin/FMN/FAD (module M00125, partly present)
1. GTP <=> 2,5-Diamino-6-(5-phospho-D-ribosylamino)pyrimidin-4(3H)-one. GTP + 4 H2O <=> Formate + 2,5-Diamino-6-(5-phospho-D-ribosylamino)pyrimidin-4(3H)-one + 2 Orthophosphate (R00425, EC 3.5.4.25). Catalysed by GTP cyclohydrolase II: ribA (MLP_01300); 3,4-dihydroxy 2-butanone 4-phosphate synthase / GTP cyclohydrolase II: ribB (MLP_15300).
2. 2,5-Diamino-6-(5-phospho-D-ribosylamino)pyrimidin-4(3H)-one <=> 5-Amino-6-(5'-phosphoribosylamino)uracil. 2,5-Diamino-6-(5-phospho-D-ribosylamino)pyrimidin-4(3H)-one + H2O <=> 5-Amino-6-(5'-phosphoribosylamino)uracil + Ammonia (R03459, EC 3.5.4.26). Catalysed by diaminohydroxyphosphoribosylaminopyrimidine deaminase / 5-amino-6-(5-phosphoribosylamino)uracil reductase: ribD (MLP_15280).
3. 5-Amino-6-(5'-phosphoribosylamino)uracil <=> 5-Amino-6-(5'-phospho-D-ribitylamino)uracil. 5-Amino-6-(5'-phospho-D-ribitylamino)uracil + NADP+ <=> 5-Amino-6-(5'-phosphoribosylamino)uracil + NADPH + H+ (R03458, EC 1.1.1.193). Catalysed by diaminohydroxyphosphoribosylaminopyrimidine deaminase / 5-amino-6-(5-phosphoribosylamino)uracil reductase: ribD.
4. 5-Amino-6-(5'-phospho-D-ribitylamino)uracil <=> 5-Amino-6-(1-D-ribitylamino)uracil. Reaction R07280. No gene is listed for this step.
5. New starting compound: D-Ribulose 5-phosphate <=> L-3,4-Dihydroxybutan-2-one 4-phosphate. D-Ribulose 5-phosphate <=> L-3,4-Dihydroxybutan-2-one 4-phosphate + Formate (R07281, EC 4.1.99.12). Catalysed by 3,4-dihydroxy 2-butanone 4-phosphate synthase: ribB.
6. 5-Amino-6-(1-D-ribitylamino)uracil + L-3,4-Dihydroxybutan-2-one 4-phosphate <=> 6,7-Dimethyl-8-(D-ribityl)lumazine. 5-Amino-6-(1-D-ribitylamino)uracil + L-3,4-Dihydroxybutan-2-one 4-phosphate <=> 6,7-Dimethyl-8-(D-ribityl)lumazine + 2 H2O + Orthophosphate (R04457, EC 2.5.1.78). Catalysed by 6,7-dimethyl-8-ribityllumazine synthase: ribH (MLP_15310).
7. 6,7-Dimethyl-8-(D-ribityl)lumazine <=> Riboflavin. 2 6,7-Dimethyl-8-(D-ribityl)lumazine <=> Riboflavin + 5-Amino-6-(1-D-ribitylamino)uracil (R00066, EC 2.5.1.9). Catalysed by riboflavin synthase: ribE (MLP_15290).
8. Riboflavin <=> FMN. ATP + Riboflavin <=> ADP + FMN (R00549, EC 2.7.1.26). Catalysed by riboflavin kinase / FMN adenylyltransferase: ribC (MLP_15830).
9. FMN <=> FAD. ATP + FMN <=> Diphosphate + FAD (R00161, EC 2.7.7.2). Catalysed by riboflavin kinase / FMN adenylyltransferase: ribC.

## Menaquinone biosynthesis, chorismate (+ polyprenyl-PP) => menaquinol (module M00116, partly present)
1. Chorismate <=> Isochorismate (R01717, EC 5.4.4.2). Catalysed by isochorismate synthase: dhbC (MLP_27440); menaquinone-specific isochorismate synthase: menF (MLP_07950).
2. Isochorismate <=> 2-Succinyl-5-enolpyruvyl-6-hydroxy-3-cyclohexene-1-carboxylate. Isochorismate + 2-Oxoglutarate <=> 2-Succinyl-5-enolpyruvyl-6-hydroxy-3-cyclohexene-1-carboxylate + CO2 (R08165, EC 2.2.1.9). Catalysed by 2-succinyl-5-enolpyruvyl-6-hydroxy-3-cyclohexene-1-carboxylate synthase: menD (MLP_07720).
3. 2-Succinyl-5-enolpyruvyl-6-hydroxy-3-cyclohexene-1-carboxylate <=> (1R,6R)-6-Hydroxy-2-succinylcyclohexa-2,4-diene-1-carboxylate. Reaction R08166. No gene is listed for this step.
4. (1R,6R)-6-Hydroxy-2-succinylcyclohexa-2,4-diene-1-carboxylate <=> 2-Succinylbenzoate. 2-Succinylbenzoate + H2O <=> (1R,6R)-6-Hydroxy-2-succinylcyclohexa-2,4-diene-1-carboxylate (R04031, EC 4.2.1.113). Catalysed by o-succinylbenzoate synthase: menC (MLP_07600), menC (MLP_07710).
5. 2-Succinylbenzoate <=> 2-Succinylbenzoyl-CoA. ATP + 2-Succinylbenzoate + CoA <=> AMP + Diphosphate + 2-Succinylbenzoyl-CoA (R04030, EC 6.2.1.26). Catalysed by o-succinylbenzoate---CoA ligase: menE (MLP_07700).
6. 2-Succinylbenzoyl-CoA <=> 1,4-Dihydroxy-2-naphthoyl-CoA. 2-Succinylbenzoyl-CoA <=> 1,4-Dihydroxy-2-naphthoyl-CoA + H2O (R07263, EC 4.1.3.36). Catalysed by naphthoate synthase: menB (MLP_50840).
7. 1,4-Dihydroxy-2-naphthoyl-CoA <=> 1,4-Dihydroxy-2-naphthoate. 1,4-Dihydroxy-2-naphthoyl-CoA + H2O <=> 1,4-Dihydroxy-2-naphthoate + CoA (R07262, EC 3.1.2.28). Catalysed by 1,4-dihydroxy-2-naphthoyl-CoA hydrolase: MLP_45670.
8. 1,4-Dihydroxy-2-naphthoate + all-trans-Polyprenyl diphosphate <=> Demethylmenaquinol. all-trans-Polyprenyl diphosphate + 1,4-Dihydroxy-2-naphthoate <=> Demethylmenaquinol + Diphosphate + CO2 (R10757, EC 2.5.1.74). Catalysed by 1,4-dihydroxy-2-naphthoate polyprenyltransferase: menA (MLP_07690).
9. Demethylmenaquinol <=> Menaquinol. Demethylmenaquinol + S-Adenosyl-L-methionine <=> Menaquinol + S-Adenosyl-L-homocysteine (R09736, EC 2.1.1.163). Catalysed by demethylmenaquinone methyltransferase / 2-methoxy-6-polyprenyl-1,4-benzoquinol methylase: menG (MLP_07910).

## C5 isoprenoid biosynthesis, non-mevalonate pathway (module M00096, partly present)
1. D-Glyceraldehyde 3-phosphate + Pyruvate <=> 1-Deoxy-D-xylulose 5-phosphate. Pyruvate + D-Glyceraldehyde 3-phosphate <=> 1-Deoxy-D-xylulose 5-phosphate + CO2 (R05636, EC 2.2.1.7). Catalysed by 1-deoxy-D-xylulose-5-phosphate synthase: dxs (MLP_23030).
2. 1-Deoxy-D-xylulose 5-phosphate <=> 2-C-Methyl-D-erythritol 4-phosphate. 2-C-Methyl-D-erythritol 4-phosphate + NADP+ <=> 1-Deoxy-D-xylulose 5-phosphate + NADPH + H+ (R05688, EC 1.1.1.267). Catalysed by 1-deoxy-D-xylulose-5-phosphate reductoisomerase: dxr (MLP_15330).
3. 2-C-Methyl-D-erythritol 4-phosphate <=> 4-(Cytidine 5'-diphospho)-2-C-methyl-D-erythritol. Reaction R05633. No gene is listed for this step.
4. 4-(Cytidine 5'-diphospho)-2-C-methyl-D-erythritol <=> 2-Phospho-4-(cytidine 5'-diphospho)-2-C-methyl-D-erythritol. 4-(Cytidine 5'-diphospho)-2-C-methyl-D-erythritol + ATP <=> 2-Phospho-4-(cytidine 5'-diphospho)-2-C-methyl-D-erythritol + ADP (R05634, EC 2.7.1.148). Catalysed by 4-diphosphocytidyl-2-C-methyl-D-erythritol kinase: ispE (MLP_45080).
5. 2-Phospho-4-(cytidine 5'-diphospho)-2-C-methyl-D-erythritol <=> 2-C-Methyl-D-erythritol 2,4-cyclodiphosphate. 2-Phospho-4-(cytidine 5'-diphospho)-2-C-methyl-D-erythritol <=> 2-C-Methyl-D-erythritol 2,4-cyclodiphosphate + CMP (R05637, EC 4.6.1.12). Catalysed by 2-C-methyl-D-erythritol 2,4-cyclodiphosphate synthase: ispF (MLP_47310), ispF (MLP_49340).
6. 2-C-Methyl-D-erythritol 2,4-cyclodiphosphate <=> 1-Hydroxy-2-methyl-2-butenyl 4-diphosphate. 2-C-Methyl-D-erythritol 2,4-cyclodiphosphate + 2 Reduced ferredoxin <=> 1-Hydroxy-2-methyl-2-butenyl 4-diphosphate + H2O + 2 Oxidized ferredoxin (R08689, EC 1.17.7.1). Catalysed by (E)-4-hydroxy-3-methylbut-2-enyl-diphosphate synthase: ispG (MLP_15570). Alternatively: 1-Hydroxy-2-methyl-2-butenyl 4-diphosphate + H2O + Oxidized flavodoxin <=> 2-C-Methyl-D-erythritol 2,4-cyclodiphosphate + Reduced flavodoxin (R10859, EC 1.17.7.3). Catalysed by (E)-4-hydroxy-3-methylbut-2-enyl-diphosphate synthase: ispG.
7. 1-Hydroxy-2-methyl-2-butenyl 4-diphosphate <=> Isopentenyl diphosphate. 1-Hydroxy-2-methyl-2-butenyl 4-diphosphate + 2 Reduced ferredoxin + 2 H+ <=> Isopentenyl diphosphate + 2 Oxidized ferredoxin + H2O (R05884, EC 1.17.7.4). Catalysed by 4-hydroxy-3-methylbut-2-en-1-yl diphosphate reductase: ispH (MLP_43640).
8. Isopentenyl diphosphate <=> Dimethylallyl diphosphate. Reaction R01123. No gene is listed for this step.

## Tryptophan biosynthesis, chorismate => tryptophan (module M00023, partly present)
1. Chorismate <=> Anthranilate. Chorismate + Ammonia <=> Anthranilate + Pyruvate + H2O (R00985, EC 4.1.3.27). Catalysed by anthranilate synthase component I: trpE (MLP_29320). Alternatively: Chorismate + L-Glutamine <=> Anthranilate + Pyruvate + L-Glutamate (R00986, EC 4.1.3.27). Catalysed by anthranilate synthase component I: trpE.
2. Anthranilate <=> N-(5-Phospho-D-ribosyl)anthranilate. N-(5-Phospho-D-ribosyl)anthranilate + Diphosphate <=> Anthranilate + 5-Phospho-alpha-D-ribose 1-diphosphate (R01073, EC 2.4.2.18). Catalysed by anthranilate phosphoribosyltransferase: trpD (MLP_41830).
3. N-(5-Phospho-D-ribosyl)anthranilate <=> 1-(2-Carboxyphenylamino)-1-deoxy-D-ribulose 5-phosphate (R03509, EC 5.3.1.24). Catalysed by phosphoribosyl isomerase A: hisA_trpF.
4. 1-(2-Carboxyphenylamino)-1-deoxy-D-ribulose 5-phosphate <=> Indoleglycerol phosphate. 1-(2-Carboxyphenylamino)-1-deoxy-D-ribulose 5-phosphate <=> Indoleglycerol phosphate + CO2 + H2O (R03508, EC 4.1.1.48). Catalysed by indole-3-glycerol phosphate synthase: trpC (MLP_29290).
5. Indoleglycerol phosphate <=> L-Tryptophan. L-Serine + Indoleglycerol phosphate <=> L-Tryptophan + D-Glyceraldehyde 3-phosphate + H2O (R02722, EC 4.2.1.20). Catalysed by tryptophan synthase alpha chain: trpA (MLP_29270); tryptophan synthase beta chain: trpB (MLP_29280).

## De novo pyrimidine biosynthesis, glutamine (+ PRPP) => UMP (module M00051, partly present)
1. L-Glutamine <=> Carbamoyl phosphate. Reaction R00575 (carB, carA), as in step 2 of module M00978.
2. Carbamoyl phosphate <=> N-Carbamoyl-L-aspartate. Carbamoyl phosphate + L-Aspartate <=> Orthophosphate + N-Carbamoyl-L-aspartate (R01397, EC 2.1.3.2). Catalysed by aspartate carbamoyltransferase catalytic subunit: pyrB (MLP_36880).
3. N-Carbamoyl-L-aspartate <=> (S)-Dihydroorotate. (S)-Dihydroorotate + H2O <=> N-Carbamoyl-L-aspartate (R01993, EC 3.5.2.3). Catalysed by dihydroorotase: pyrC (MLP_36890).
4. (S)-Dihydroorotate <=> Orotate. (S)-Dihydroorotate + Quinone <=> Orotate + Hydroquinone (R01868, EC 1.3.5.2). Catalysed by dihydroorotate dehydrogenase: pyrD (MLP_26370).
5. Orotate + 5-Phospho-alpha-D-ribose 1-diphosphate <=> Orotidine 5'-phosphate. Orotidine 5'-phosphate + Diphosphate <=> Orotate + 5-Phospho-alpha-D-ribose 1-diphosphate (R01870, EC 2.4.2.10). Catalysed by orotate phosphoribosyltransferase: pyrE (MLP_06350).
6. Orotidine 5'-phosphate <=> UMP. Orotidine 5'-phosphate <=> UMP + CO2 (R00965, EC 4.1.1.23). Catalysed by orotidine-5'-phosphate decarboxylase: pyrF (MLP_26360).

## NAD biosynthesis, tryptophan => quinolinate => NAD (module M00912, partly present)
1. L-Tryptophan <=> L-Formylkynurenine. L-Tryptophan + Oxygen <=> L-Formylkynurenine (R00678, EC 1.13.11.11). Catalysed by tryptophan 2,3-dioxygenase: kynA (MLP_29010).
2. L-Formylkynurenine <=> L-Kynurenine. Reaction R01959. No gene is listed for this step.
3. L-Kynurenine <=> 3-Hydroxy-L-kynurenine. Reaction R01960. No gene is listed for this step.
4. 3-Hydroxy-L-kynurenine <=> 3-Hydroxyanthranilate. 3-Hydroxy-L-kynurenine + H2O <=> 3-Hydroxyanthranilate + L-Alanine (R02668, EC 3.7.1.3). Catalysed by kynureninase: kynU (MLP_28990).
5. 3-Hydroxyanthranilate <=> 2-Amino-3-carboxymuconate semialdehyde. Reaction R02665. No gene is listed for this step.
6. 2-Amino-3-carboxymuconate semialdehyde <=> Quinolinate. Quinolinate + H2O <=> 2-Amino-3-carboxymuconate semialdehyde (R04293). Non-enzymatic.
7. Quinolinate <=> Nicotinate D-ribonucleotide. Reaction R03348 (nadC), as in step 3 of module M00115.
8. Nicotinate D-ribonucleotide <=> Deamino-NAD+. Reaction R03005 (nadD), as in step 4 of module M00115.
9. Deamino-NAD+ <=> NAD+. Reaction R00189 (nadE), as in step 5 of module M00115. Alternatively: Reaction R00257 (nadE), as in step 5 of module M00115.

## Betaine degradation, bacteria, betaine => pyruvate (module M00975, partly present)
1. Betaine <=> N,N-Dimethylglycine. Betaine + NADH + H+ + Oxygen <=> N,N-Dimethylglycine + NAD+ + Formaldehyde + H2O (R13016, EC 1.14.13.251). Catalysed by glycine betaine monooxygenase A: MLP_09950, MLP_20330; glycine betaine monooxygenase B: MLP_09940.
2. N,N-Dimethylglycine <=> Sarcosine. Reaction R01564 or R01565 or R13028. No gene is listed for this step.
3. Sarcosine <=> Glycine. Sarcosine + H2O + Oxygen <=> Glycine + Formaldehyde + Hydrogen peroxide (R00610, EC 1.5.3.1). Catalysed by sarcosine oxidase: MLP_06580; sarcosine oxidase, subunit alpha: soxA (MLP_20780); sarcosine oxidase, subunit beta: soxB (MLP_20760); sarcosine oxidase, subunit delta: soxD (MLP_20770); sarcosine oxidase, subunit gamma: soxG (MLP_20790). Alternatively: Sarcosine + Tetrahydrofolate + Oxygen <=> Glycine + 5,10-Methylenetetrahydrofolate + Hydrogen peroxide (R12967, EC 1.5.3.24). Catalysed by sarcosine oxidase, subunit alpha: soxA; sarcosine oxidase, subunit beta: soxB; sarcosine oxidase, subunit delta: soxD; sarcosine oxidase, subunit gamma: soxG.
4. Glycine <=> L-Serine. 5,10-Methylenetetrahydrofolate + Glycine + H2O <=> Tetrahydrofolate + L-Serine (R00945, EC 2.1.2.1). Catalysed by glycine hydroxymethyltransferase: glyA (MLP_15910), glyA (MLP_20750), glyA (MLP_47200).
5. L-Serine <=> Pyruvate. L-Serine <=> Pyruvate + Ammonia (R00220, EC 4.3.1.17, 4.3.1.19). Catalysed by L-serine dehydratase: sdaA (MLP_20800); threonine dehydratase: ilvA (MLP_02390), MLP_07730, MLP_44670.

## Thiamine biosynthesis, prokaryotes, AIR (+ DXP/glycine) => TMP/TPP (module M00895, partly present)
1. Sulfur-carrier protein <=> Adenylyl-[sulfur-carrier protein]. Reaction R07459. No gene is listed for this step.
2. Adenylyl-[sulfur-carrier protein] <=> Thiocarboxy-[sulfur-carrier protein]. Reaction R07461. No gene is listed for this step.
3. New starting compound: Glycine <=> Iminoglycine. Glycine + Oxygen <=> Iminoglycine + Hydrogen peroxide (R07463, EC 1.4.3.19). Catalysed by glycine oxidase: goxB (MLP_41530).
4. 1-Deoxy-D-xylulose 5-phosphate + Iminoglycine + Thiocarboxy-[sulfur-carrier protein] <=> 2-[(2R,5Z)-2-Carboxy-4-methylthiazol-5(2H)-ylidene]ethyl phosphate. 1-Deoxy-D-xylulose 5-phosphate + Iminoglycine + Thiocarboxy-[sulfur-carrier protein] <=> 2-[(2R,5Z)-2-Carboxy-4-methylthiazol-5(2H)-ylidene]ethyl phosphate + Sulfur-carrier protein + 2 H2O (R10247, EC 2.8.1.10). Catalysed by thiazole synthase: thiG (MLP_41550).
5. 2-[(2R,5Z)-2-Carboxy-4-methylthiazol-5(2H)-ylidene]ethyl phosphate <=> 2-(2-Carboxy-4-methylthiazol-5-yl)ethyl phosphate. Reaction R09977. No gene is listed for this step.
6. New starting compound: Aminoimidazole ribotide <=> 4-Amino-2-methyl-5-(phosphooxymethyl)pyrimidine. Reaction R03472. No gene is listed for this step.
7. 4-Amino-2-methyl-5-(phosphooxymethyl)pyrimidine <=> 4-Amino-5-hydroxymethyl-2-methylpyrimidine diphosphate. ATP + 4-Amino-2-methyl-5-(phosphooxymethyl)pyrimidine <=> ADP + 4-Amino-5-hydroxymethyl-2-methylpyrimidine diphosphate (R04509, EC 2.7.4.7). Catalysed by hydroxymethylpyrimidine/phosphomethylpyrimidine kinase: thiD (MLP_21050).
8. 4-Amino-5-hydroxymethyl-2-methylpyrimidine diphosphate + 2-(2-Carboxy-4-methylthiazol-5-yl)ethyl phosphate <=> Thiamin monophosphate. 4-Amino-5-hydroxymethyl-2-methylpyrimidine diphosphate + 2-(2-Carboxy-4-methylthiazol-5-yl)ethyl phosphate <=> Thiamin monophosphate + Diphosphate + CO2 (R10712, EC 2.5.1.3). Catalysed by thiamine-phosphate pyrophosphorylase: thiE (MLP_41520).
9. Thiamin monophosphate <=> Thiamin diphosphate. ATP + Thiamin monophosphate <=> ADP + Thiamin diphosphate (R00617, EC 2.7.4.16). Catalysed by thiamine-monophosphate kinase: thiL (MLP_21040).

## Pyrimidine degradation, uracil => beta-alanine, thymine => 3-aminoisobutanoate (module M00046, partly present)
1. Uracil <=> 5,6-Dihydrouracil. Reaction R00978 or R00977. No gene is listed for this step.
2. 5,6-Dihydrouracil <=> 3-Ureidopropionate. 5,6-Dihydrouracil + H2O <=> 3-Ureidopropionate (R02269, EC 3.5.2.2). Catalysed by dihydropyrimidinase: MLP_35180.
3. 3-Ureidopropionate <=> beta-Alanine. 3-Ureidopropionate + H2O <=> beta-Alanine + CO2 + Ammonia (R00905, EC 3.5.1.6). Catalysed by beta-ureidopropionase / N-carbamoyl-L-amino-acid hydrolase: MLP_06230.
4. New starting compound: Thymine <=> (R)-5,6-Dihydrothymine. Reaction R01415 or R11026. No gene is listed for this step.
5. (R)-5,6-Dihydrothymine <=> (R)-3-Ureidoisobutyrate. (R)-5,6-Dihydrothymine + H2O <=> (R)-3-Ureidoisobutyrate (R03055, EC 3.5.2.2). Catalysed by dihydropyrimidinase: MLP_35180.
6. (R)-3-Ureidoisobutyrate <=> (R)-3-Amino-2-methylpropanoate. (R)-3-Ureidoisobutyrate + H2O <=> (R)-3-Amino-2-methylpropanoate + CO2 + Ammonia (R04666, EC 3.5.1.6). Catalysed by beta-ureidopropionase / N-carbamoyl-L-amino-acid hydrolase: MLP_06230.

## Guanine ribonucleotide biosynthesis, IMP => GDP,GTP (module M00050, partly present)
1. IMP <=> Xanthosine 5'-phosphate. IMP + NAD+ + H2O <=> Xanthosine 5'-phosphate + NADH + H+ (R01130, EC 1.1.1.205). Catalysed by IMP dehydrogenase: guaB (MLP_12180), MLP_12190.
2. Xanthosine 5'-phosphate <=> GMP. ATP + Xanthosine 5'-phosphate + Ammonia <=> AMP + Diphosphate + GMP (R01230, EC 6.3.5.2). Catalysed by GMP synthase (glutamine-hydrolysing): guaA (MLP_12300). Alternatively: ATP + Xanthosine 5'-phosphate + L-Glutamine + H2O <=> AMP + Diphosphate + GMP + L-Glutamate (R01231, EC 6.3.5.2). Catalysed by GMP synthase (glutamine-hydrolysing): guaA.
3. GMP <=> GDP. ATP + GMP <=> ADP + GDP (R00332, EC 2.7.4.8). Catalysed by guanylate kinase: gmk (MLP_26340).
4. GDP <=> GTP. Reaction R00330. No gene is listed for this step.

## Deoxyribonucleotide biosynthesis, ADP/GDP/CDP/UDP => dATP/dGTP/dCTP/dUTP (module M00053, partly present)
1. ADP <=> dADP. dADP + Thioredoxin disulfide + H2O <=> Thioredoxin + ADP (R02017, EC 1.17.4.1). Catalysed by ribonucleoside-diphosphate reductase alpha chain: nrdJ (MLP_21400), nrdA (MLP_33650); ribonucleoside-diphosphate reductase beta chain: nrdB (MLP_33640).
2. dADP <=> dATP. Reaction R01137. No gene is listed for this step.
3. New starting compound: GDP <=> dGDP. dGDP + Thioredoxin disulfide + H2O <=> GDP + Thioredoxin (R02019, EC 1.17.4.1). Catalysed by ribonucleoside-diphosphate reductase alpha chain: nrdJ, nrdA; ribonucleoside-diphosphate reductase beta chain: nrdB.
4. dGDP <=> dGTP. Reaction R01857. No gene is listed for this step.
5. New starting compound: CDP <=> dCDP. dCDP + Thioredoxin disulfide + H2O <=> Thioredoxin + CDP (R02024, EC 1.17.4.1). Catalysed by ribonucleoside-diphosphate reductase alpha chain: nrdJ, nrdA; ribonucleoside-diphosphate reductase beta chain: nrdB.
6. dCDP <=> dCTP. Reaction R02326. No gene is listed for this step.
7. New starting compound: UDP <=> dUDP. dUDP + Thioredoxin disulfide + H2O <=> Thioredoxin + UDP (R02018, EC 1.17.4.1). Catalysed by ribonucleoside-diphosphate reductase alpha chain: nrdJ, nrdA; ribonucleoside-diphosphate reductase beta chain: nrdB.
8. dUDP <=> dUTP. Reaction R02331. No gene is listed for this step.

## Glucuronate degradation, glucuronate => pyruvate + glyceraldehyde-3P (module M00061, partly present)
1. D-Glucuronate <=> D-Fructuronate (R01482, EC 5.3.1.12). Catalysed by glucuronate isomerase: uxaC (MLP_05690).
2. D-Fructuronate <=> D-Mannonate. D-Mannonate + NAD+ <=> D-Fructuronate + NADH + H+ (R02454, EC 1.1.1.57). Catalysed by fructuronate reductase: MLP_05680.
3. D-Mannonate <=> 2-Dehydro-3-deoxy-D-gluconate. Reaction R05606. No gene is listed for this step.
4. 2-Dehydro-3-deoxy-D-gluconate <=> 2-Dehydro-3-deoxy-6-phospho-D-gluconate. ATP + 2-Dehydro-3-deoxy-D-gluconate <=> ADP + 2-Dehydro-3-deoxy-6-phospho-D-gluconate (R01541, EC 2.7.1.45). Catalysed by 2-dehydro-3-deoxygluconokinase: kdgK (MLP_24860).
5. 2-Dehydro-3-deoxy-6-phospho-D-gluconate <=> Pyruvate + D-Glyceraldehyde 3-phosphate. 2-Dehydro-3-deoxy-6-phospho-D-gluconate <=> D-Glyceraldehyde 3-phosphate + Pyruvate (R05605, EC 4.1.2.14). Catalysed by 2-dehydro-3-deoxyphosphogluconate aldolase / (4S)-4-hydroxy-2-oxoglutarate aldolase: kdgA (MLP_24870).

## Tyrosine degradation, tyrosine => homogentisate (module M00044, partly present)
1. L-Tyrosine <=> 3-(4-Hydroxyphenyl)pyruvate. L-Tyrosine + 2-Oxoglutarate <=> 3-(4-Hydroxyphenyl)pyruvate + L-Glutamate (R00734, EC 2.6.1.1, 2.6.1.9). Catalysed by aspartate aminotransferase: aspC (MLP_19820), aspC (MLP_19830); histidinol-phosphate aminotransferase: hisC, aroT.
2. 3-(4-Hydroxyphenyl)pyruvate <=> Homogentisate. 3-(4-Hydroxyphenyl)pyruvate + Oxygen <=> Homogentisate + CO2 (R02521, EC 1.13.11.27). Catalysed by 4-hydroxyphenylpyruvate dioxygenase: hpd (MLP_39040).
3. Homogentisate <=> 4-Maleylacetoacetate. Homogentisate + Oxygen <=> 4-Maleylacetoacetate (R02519, EC 1.13.11.5). Catalysed by homogentisate 1,2-dioxygenase: hmgA (MLP_38990).
4. 4-Maleylacetoacetate <=> 4-Fumarylacetoacetate. Reaction R03181. No gene is listed for this step.
5. 4-Fumarylacetoacetate <=> Acetoacetate + Fumarate. Acetoacetate + Fumarate <=> 4-Fumarylacetoacetate + H2O (R01364, EC 3.7.1.2). Catalysed by fumarylacetoacetase: MLP_39020.

## Pantothenate biosynthesis, valine/L-aspartate => pantothenate (module M00119, partly present)
1. L-Valine <=> 3-Methyl-2-oxobutanoic acid. Reaction R01214 (ilvE, MLP_23400), as in step 5 of module M00019.
2. 3-Methyl-2-oxobutanoic acid <=> 2-Dehydropantoate. 5,10-Methylenetetrahydrofolate + 3-Methyl-2-oxobutanoic acid + H2O <=> Tetrahydrofolate + 2-Dehydropantoate (R01226, EC 2.1.2.11). Catalysed by 3-methyl-2-oxobutanoate hydroxymethyltransferase: panB (MLP_04880).
3. 2-Dehydropantoate <=> (R)-Pantoate. (R)-Pantoate + NADP+ <=> 2-Dehydropantoate + NADPH + H+ (R02472, EC 1.1.1.169). Catalysed by 2-dehydropantoate 2-reductase: MLP_12770, MLP_25000.
4. New starting compound: L-Aspartate <=> beta-Alanine. Reaction R00489. No gene is listed for this step.
5. (R)-Pantoate + beta-Alanine <=> Pantothenate. ATP + (R)-Pantoate + beta-Alanine <=> AMP + Diphosphate + Pantothenate (R02473, EC 6.3.2.1). Catalysed by pantoate--beta-alanine ligase: panC (MLP_04870).

## F420 biosynthesis, archaea (module M00378, partly present)
1. 5-Amino-6-(1-D-ribitylamino)uracil <=> 5-Amino-5-(4-hydroxybenzyl)-6-(D-ribitylimino)-5,6-dihydrouracil. Reaction R12161. No gene is listed for this step.
2. 5-Amino-5-(4-hydroxybenzyl)-6-(D-ribitylimino)-5,6-dihydrouracil <=> 7,8-Didemethyl-8-hydroxy-5-deazariboflavin. Reaction R12162. No gene is listed for this step.
3. New starting compound: (2S)-2-Phospholactate <=> (2S)-Lactyl-2-diphospho-5'-guanosine. (2S)-2-Phospholactate + GTP <=> (2S)-Lactyl-2-diphospho-5'-guanosine + Diphosphate (R09397, EC 2.7.7.68). Catalysed by 2-phospho-L-lactate/phosphoenolpyruvate guanylyltransferase: MLP_20890.
4. (2S)-Lactyl-2-diphospho-5'-guanosine + 7,8-Didemethyl-8-hydroxy-5-deazariboflavin <=> Coenzyme F420-0. 7,8-Didemethyl-8-hydroxy-5-deazariboflavin + (2S)-Lactyl-2-diphospho-5'-guanosine <=> Coenzyme F420-0 + GMP (R09398, EC 2.7.8.28). Catalysed by LPPG:FO 2-phospho-L-lactate transferase: cofD (MLP_39300).
